Clostridium spiroforme DSM 1552 (cgj-tang/MAMBO_MCMC_run): Nucleotide Metabolism
Organism: Thomasclavelia spiroformis DSM 1552
3 reactions and 3 genes.
The model file names no subsystems; reactions are grouped by the subsystem or pathway that their identifiers have in BiGG, VMH, KEGG or MetaCyc, so a group may be only a fragment of its pathway.

- AMP + triphosphate(5-) <-> ADP + Diphosphate in the cytosol. adenylate kinase (Inorganic triphosphate) (EC 2.7.4.3), encoded by 0000000.0.peg.1443.
- 5-amino-1-(5-phospho-D-ribosyl)imidazole + ATP + Bicarbonate -> 5-amino-1-(5-phospho-D-ribosyl)imidazole-4-carboxylate + ADP + H+ + phosphate in the cytosol. Phosphoribosylaminoimidazole carboxylase (EC 4.1.1.21), encoded by 428126.7.peg.1037.
- ATP + Ammonium + UTP -> ADP + CTP + 2 H+ + phosphate in the cytosol. CTP synthase (NH3) (EC 6.3.4.2), encoded by 0000000.0.peg.1317.